SRR9220223.asm1 (Gibbons-Lab/2021_microbiome_course_data): Transport, extracellular
Organism: an organism or community that the file does not name
64 reactions and 78 genes.
The model file names no subsystems; reactions are grouped by the subsystem or pathway that their identifiers have in BiGG, VMH, KEGG or MetaCyc, so a group may be only a fragment of its pathway.

1. 4 aminobutyrate reversible transport in via proton symport (ABUTt2r)
   4-Aminobutanoate [extracellular space] + H+ [extracellular space] → 4-Aminobutanoate [cytosol] + H+ [cytosol]
   Genes: k141_66_6

2. Acetaldehyde reversible transport (ACALDt)
   Acetaldehyde [extracellular space] ⇌ Acetaldehyde [cytosol]
   Genes: none (spontaneous)

3. N-acetyl-D-mannosamine transport via PTS (ACMANApts)
   N-Acetyl-D-mannosamine [extracellular space] + Phosphoenolpyruvate [cytosol] → N-Acetyl-D-mannosamine 6-phosphate [cytosol] + Pyruvate [cytosol]
   Genes: k141_295_76 or k141_87_14

4. Acetate transporter (ACtr)
   Acetate [extracellular space] → Acetate [cytosol]
   Genes: k141_325_104

5. 2 oxoglutarate reversible transport via symport (AKGt2r)
   2-Oxoglutarate [extracellular space] + H+ [extracellular space] → 2-Oxoglutarate [cytosol] + H+ [cytosol]
   Genes: k141_140_10 or k141_307_68

6. L alanine reversible transport via proton symport (ALAt2r)
   L-Alanine [extracellular space] + H+ [extracellular space] → L-Alanine [cytosol] + H+ [cytosol]
   Genes: k141_176_3 or k141_259_24 or k141_27_12

7. Alanine-Sodium symporter (ALAt4)
   L-Alanine [extracellular space] + Sodium [extracellular space] → L-Alanine [cytosol] + Sodium [cytosol]
   Genes: k141_176_3 or k141_229_31 or k141_27_12

8. L arganine reversible transport via proton symport (ARGt2r)
   L-Arginine [extracellular space] + H+ [extracellular space] → L-Arginine [cytosol] + H+ [cytosol]
   Genes: k141_166_7 or k141_229_31 or k141_259_24

9. ARGtiDF (ARGt5r)
   L-Arginine [extracellular space] ⇌ L-Arginine [cytosol]
   Genes: k141_229_31

10. Benzoate transport (diffusion) (BZt)
   Benzoate [extracellular space] ⇌ Benzoate [cytosol]
   Genes: none (spontaneous)

11. Choline transport via proton symport (CHLt2)
   Choline [extracellular space] + H+ [extracellular space] → Choline [cytosol] + H+ [cytosol]
   Genes: k141_140_108 or k141_240_2

12. CO2 transporter via diffusion (CO2t)
   CO2 [extracellular space] ⇌ CO2 [cytosol]
   Genes: k141_76_26 (can also be spontaneous)

13. L cysteine reversible transport via proton symport (CYSt2r)
   L-Cysteine [extracellular space] + H+ [extracellular space] → L-Cysteine [cytosol] + H+ [cytosol]
   Genes: k141_140_37

14. Cytidine transport in via sodium symport (CYTDt4)
   Cytidine [extracellular space] + Sodium [extracellular space] → Cytidine [cytosol] + Sodium [cytosol]
   Genes: k141_146_18 or k141_149_26

15. Deoxyadenosine transport in via proton symport (DADNt2)
   Deoxyadenosine [extracellular space] + H+ [extracellular space] → Deoxyadenosine [cytosol] + H+ [cytosol]
   Genes: k141_146_18 or k141_149_26

16. Deoxycytidine transport in via proton symport (DCYTt2)
   Deoxycytidine [extracellular space] + H+ [extracellular space] → Deoxycytidine [cytosol] + H+ [cytosol]
   Genes: k141_146_18 or k141_149_26 or k141_259_29

17. Deoxyguanosine transport in via proton symport (DGSNt2)
   Deoxyguanosine [extracellular space] + H+ [extracellular space] → Deoxyguanosine [cytosol] + H+ [cytosol]
   Genes: k141_146_18

18. Deoxyinosine transport in via proton symport (DINSt2)
   Deoxyinosine [extracellular space] + H+ [extracellular space] → Deoxyinosine [cytosol] + H+ [cytosol]
   Genes: k141_146_18

19. Deoxyribose transport via ABC system (DRIBabc)
   ATP [cytosol] + Deoxyribose [extracellular space] + H2O [cytosol] → ADP [cytosol] + Deoxyribose [cytosol] + H+ [cytosol] + Phosphate [cytosol]
   Genes: k141_80_2 and k141_80_3 and k141_80_4 and k141_80_5

20. Deoxyuridine transport in via proton symport (DURIt2)
   Deoxyuridine [extracellular space] + H+ [extracellular space] → Deoxyuridine [cytosol] + H+ [cytosol]
   Genes: k141_146_18 or k141_149_26

21. D lactate transport via proton symport (D_LACt2)
   H+ [extracellular space] + D-Lactate [extracellular space] → H+ [cytosol] + D-Lactate [cytosol]
   Genes: k141_51_41

22. Ethanolamine transport via diffusion  extracellular (ETHAt)
   Ethanolamine [extracellular space] ⇌ Ethanolamine [cytosol]
   Genes: k141_87_40

23. Iron  II  transport (FE2t)
   Fe2+ [extracellular space] → Fe2+ [cytosol]
   Genes: k141_152_12 or k141_185_68 or k141_25_16 or k141_99_50

24. Formate transport via diffusion (FORt)
   Formate [cytosol] → Formate [extracellular space]
   Genes: k141_57_5

25. Fructose transport via PEP:Pyr PTS (f6p generating) (FRUpts2)
   D-Fructose [extracellular space] + Phosphoenolpyruvate [cytosol] → D-Fructose 6-phosphate [cytosol] + Pyruvate [cytosol]
   Genes: k141_149_23 or (k141_140_126 and k141_254_36) or (k141_25_54 and k141_25_55) or (k141_149_23 and k141_254_38 and k141_29_37) or (k141_29_37 and k141_29_38 and k141_29_39) or (k141_140_124 and k141_140_126 and k141_24_3 and k141_254_36) or (k141_24_2 and k141_254_35 and k141_29_38 and k141_29_39)

26. Fumarate transport via proton symport (2 H) (FUMt2_2)
   Fumarate [extracellular space] + 2 H+ [extracellular space] → Fumarate [cytosol] + 2 H+ [cytosol]
   Genes: k141_322_8

27. D-glucose transport in via proton symport (GLCt2)
   D-Glucose [extracellular space] + H+ [extracellular space] → D-Glucose [cytosol] + H+ [cytosol]
   Genes: k141_171_37 or k141_290_75

28. L glutamine reversible transport via proton symport (GLNt2r)
   L-Glutamine [extracellular space] + H+ [extracellular space] → L-Glutamine [cytosol] + H+ [cytosol]
   Genes: k141_259_24

29. Glyceraldehyde facilitated diffusion (GLYALDt)
   D-Glyceraldehyde [extracellular space] ⇌ D-Glyceraldehyde [cytosol]
   Genes: k141_25_29 or k141_76_26

30. Glycolate transport via proton symport, reversible (GLYCLTt2r)
   Glycolate [extracellular space] + H+ [extracellular space] → Glycolate [cytosol] + H+ [cytosol]
   Genes: k141_321_60 or k141_51_41

31. Glycerol transport via channel (GLYCt)
   Glycerol [cytosol] ⇌ Glycerol [extracellular space]
   Genes: k141_25_29 or k141_76_26

32. Glycine reversible transport via proton symport (GLYt2r)
   Glycine [extracellular space] + H+ [extracellular space] → Glycine [cytosol] + H+ [cytosol]
   Genes: k141_176_3 or k141_259_24 or k141_27_12 or k141_99_31

33. Glycine transport via sodium symport (GLYt4)
   Glycine [extracellular space] + Sodium [extracellular space] → Glycine [cytosol] + Sodium [cytosol]
   Genes: k141_176_3

34. Guanine transport (GUAt)
   Guanine [extracellular space] ⇌ Guanine [cytosol]
   Genes: k141_285_7

35. Guanine reversible transport via proton symport (GUAt2r)
   Guanine [extracellular space] + H+ [extracellular space] → Guanine [cytosol] + H+ [cytosol]
   Genes: k141_171_19 or k141_256_33

36. H2O transport via diffusion (H2Ot)
   H2O [extracellular space] ⇌ H2O [cytosol]
   Genes: k141_171_37 or k141_25_29 or k141_76_26 (can also be spontaneous)

37. Hypoxanthine reversible transport via proton symport (HXANt2r)
   H+ [extracellular space] + Hypoxanthine [extracellular space] → H+ [cytosol] + Hypoxanthine [cytosol]
   Genes: k141_171_19 or k141_256_33

38. L lysine reversible transport via proton symport (LYSt2r)
   H+ [extracellular space] + L-Lysine [extracellular space] → H+ [cytosol] + L-Lysine [cytosol]
   Genes: k141_259_24

39. LYStiDF (LYSt5r)
   L-Lysine [extracellular space] ⇌ L-Lysine [cytosol]
   Genes: k141_229_31 or k141_259_24

40. L lactate reversible transport via proton symport (L_LACt2r)
   H+ [extracellular space] + L-Lactate [extracellular space] → H+ [cytosol] + L-Lactate [cytosol]
   Genes: k141_127_19 or k141_321_60 or k141_51_41

41. Maltotetraose transport via ABC system (MALTTTRabc), EC 3.6.3
   ATP [cytosol] + H2O [cytosol] + Maltotetraose [extracellular space] → ADP [cytosol] + H+ [cytosol] + Maltotetraose [cytosol] + Phosphate [cytosol]
   Genes: k141_294_10 and k141_294_8 and k141_294_9

42. Maltose transport in via proton symport (MALTt2)
   H+ [extracellular space] + Maltose [extracellular space] → H+ [cytosol] + Maltose [cytosol]
   Genes: k141_325_66

43. Malate transport via proton symport (2 H) (MALt2_2)
   2 H+ [extracellular space] + L-Malate [extracellular space] → 2 H+ [cytosol] + L-Malate [cytosol]
   Genes: k141_322_8

44. D mannose transport in via proton symport (MANt2)
   H+ [extracellular space] + D-Mannose [extracellular space] → H+ [cytosol] + D-Mannose [cytosol]
   Genes: k141_29_30 or k141_325_66

45. Sodium transport (uniport) (NAt)
   Sodium [extracellular space] → Sodium [cytosol]
   Genes: k141_171_37 or k141_54_138

46. Sodium proton antiporter  HNA is 11 (NAt3_1)
   H+ [extracellular space] + Sodium [cytosol] → H+ [cytosol] + Sodium [extracellular space]
   Genes: k141_134_118 or k141_134_90 or k141_285_2 or k141_325_95 or k141_54_138

47. Ammonia reversible transport (NH4t)
   Ammonium [extracellular space] ⇌ Ammonium [cytosol]
   Genes: k141_25_29 or k141_299_10

48. Nmntp (NMNTP)
   H+ [extracellular space] + NMN [extracellular space] → H+ [cytosol] + NMN [cytosol]
   Genes: k141_238_131

49. Phosphate reversible transport via symport (PIt2r)
   H+ [extracellular space] + Phosphate [extracellular space] → H+ [cytosol] + Phosphate [cytosol]
   Genes: k141_135_2 or k141_66_118

50. Pantothenate reversible transport via proton symport (PNTOt2)
   H+ [extracellular space] + (R)-Pantothenate [extracellular space] → H+ [cytosol] + (R)-Pantothenate [cytosol]
   Genes: k141_54_137

51. L proline reversible transport via proton symport (PROt2r)
   H+ [extracellular space] + L-Proline [extracellular space] → H+ [cytosol] + L-Proline [cytosol]
   Genes: k141_163_9 or k141_266_14 or k141_274_21 or k141_284_119 or k141_307_68 or k141_54_90

52. Na+/Proline-L symporter (PROt4)
   Sodium [extracellular space] + L-Proline [extracellular space] → Sodium [cytosol] + L-Proline [cytosol]
   Genes: k141_284_119

53. Pyruvate transport in via proton symport (PYRt2)
   H+ [extracellular space] + Pyruvate [extracellular space] → H+ [cytosol] + Pyruvate [cytosol]
   Genes: k141_274_21

54. Spermidine transport in via proton antiport (SPMDt3i)
   H+ [extracellular space] + Spermidine [cytosol] → H+ [cytosol] + Spermidine [extracellular space]
   Genes: k141_300_40

55. Succinate transport via proton symport (SUCCt2r)
   H+ [extracellular space] + Succinate [extracellular space] → H+ [cytosol] + Succinate [cytosol]
   Genes: k141_140_10 or k141_322_8 or k141_54_63

56. Thymidine transport in via sodium symport (THMDt4)
   Sodium [extracellular space] + Thymidine [extracellular space] → Sodium [cytosol] + Thymidine [cytosol]
   Genes: k141_146_18 or k141_149_26

57. Thymine reversible transport via facilated diffusion (THYMt)
   Thymine [extracellular space] ⇌ Thymine [cytosol]
   Genes: k141_285_7

58. Uracil transport via facilated diffusion (URAt)
   Uracil [extracellular space] ⇌ Uracil [cytosol]
   Genes: k141_151_40 or k141_285_7

59. Urea transport via facilitate diffusion (UREAt)
   Urea [extracellular space] ⇌ Urea [cytosol]
   Genes: k141_171_37 or k141_25_29 or k141_76_26

60. Uridine transport in via proton symport (URIt2)
   H+ [extracellular space] + Uridine [extracellular space] → H+ [cytosol] + Uridine [cytosol]
   Genes: k141_146_18 or k141_149_26 or k141_259_29

61. D xylose reversible transport (XYLt)
   D-Xylose [extracellular space] ⇌ D-Xylose [cytosol]
   Genes: k141_171_2 or (k141_140_124 and k141_140_126 and k141_24_4)

62. Ornithine transport via diffusion (ORNt)
   Ornithine [extracellular space] ⇌ Ornithine [cytosol]
   Genes: k141_229_31

63. Putrescine/ornithine antiporter (PTRCORNt7)
   Ornithine [cytosol] + Putrescine [extracellular space] ⇌ Ornithine [extracellular space] + Putrescine [cytosol]
   Genes: k141_314_43

64. Orntithine reversible transport in via proton symport (ORNt2r)
   H+ [extracellular space] + Ornithine [extracellular space] → H+ [cytosol] + Ornithine [cytosol]
   Genes: k141_259_24

Genes: k141_66_6, k141_295_76, k141_87_14, k141_325_104, k141_140_10, k141_307_68, k141_176_3, k141_259_24, k141_27_12, k141_229_31, k141_166_7, k141_140_108, k141_240_2, k141_76_26, k141_140_37, k141_146_18, k141_149_26, k141_259_29, k141_80_2, k141_80_3, k141_80_4, k141_80_5, k141_51_41, k141_87_40, k141_152_12, k141_185_68, k141_25_16, k141_99_50, k141_57_5, k141_149_23, k141_140_126, k141_254_36, k141_25_54, k141_25_55, k141_254_38, k141_29_37, k141_29_38, k141_29_39, k141_140_124, k141_24_3, k141_24_2, k141_254_35, k141_322_8, k141_171_37, k141_290_75, k141_25_29, k141_321_60, k141_99_31, k141_285_7, k141_171_19, k141_256_33, k141_127_19, k141_294_10, k141_294_8, k141_294_9, k141_325_66, k141_29_30, k141_54_138, k141_134_118, k141_134_90, k141_285_2, k141_325_95, k141_299_10, k141_238_131, k141_135_2, k141_66_118, k141_54_137, k141_163_9, k141_266_14, k141_274_21, k141_284_119, k141_54_90, k141_314_43, k141_300_40, k141_54_63, k141_151_40, k141_171_2, k141_24_4